Lysine degradation in Aggregatibacter actinomycetemcomitans serotype C (strain D11S-1)
Subsystem of Path2Models BMID000000141906, a genome-scale metabolic model of Aggregatibacter actinomycetemcomitans serotype C (strain D11S-1). It holds 3 reactions and 3 genes.
The model assigns no subsystems; reactions are grouped by the KEGG pathway of their KEGG reaction, so a group may be only a fragment of its pathway. Arrows are two-way because the pipeline did not curate directions.

- CoA + acetoacetyl-CoA(4-) <=> 2 acetyl-CoA(4-) in the intracellular. Acetyl-CoA:acetyl-CoA C-acetyltransferase (EC 2.3.1.16, 2.3.1.9), encoded by D11S_0080.
- 2 H(+) + 2-oxoadipate(2-) + Enzyme N6-(lipoyl)lysine <=> CO(2) + [Dihydrolipoyllysine-residue succinyltransferase] S-glutaryldihydrolipoyllysine in the intracellular. 2-Oxoadipate:lipoamde 2-oxidoreductase(decarboxylating and acceptor-succinylating) (EC 1.2.4.2), encoded by D11S_1754.
- dihydrolipoylprotein + glutaryl-CoA(5-) <=> CoA + [Dihydrolipoyllysine-residue succinyltransferase] S-glutaryldihydrolipoyllysine in the intracellular. Glutaryl-CoA:dihydrolipoamide S-succinyltransferase (EC 2.3.1.61), encoded by D11S_1753.

Genes: D11S_0080, D11S_1754, D11S_1753